OAcetModel (HelgeMonsson/MasterThesis): Valine, leucine, and isoleucine metabolism
Organism: Escherichia coli str. K-12 substr. MG1655
16 reactions and 16 genes.
The model file names no subsystems; reactions are grouped by the subsystem or pathway that their identifiers have in BiGG, VMH, KEGG or MetaCyc, so a group may be only a fragment of its pathway.

1. Dihydroxy-acid dehydratase (2,3-dihydroxy-3-methylbutanoate) (DHAD1), EC 4.2.1.9
   (R)-2,3-Dihydroxy-3-methylbutanoate → 3-Methyl-2-oxobutanoate + H2O  (cytosol)
   Genes: ilvD

2. 2-isopropylmalate synthase (IPPS), EC 2.3.3.13
   3-Methyl-2-oxobutanoate + Acetyl-CoA + H2O → 3-Carboxy-3-hydroxy-4-methylpentanoate + Coenzyme A + H+  (cytosol)
   Genes: leuA

3. 2-isopropylmalate hydratase (IPPMIb), EC 4.2.1.33
   2-Isopropylmaleate + H2O ⇌ 3-Carboxy-3-hydroxy-4-methylpentanoate  (cytosol)
   Genes: leuD and leuC

4. Valine transaminase (VALTA), EC 2.6.1.42, 2.6.1.6
   2-Oxoglutarate + L-Valine ⇌ 3-Methyl-2-oxobutanoate + L-Glutamate  (cytosol)
   Genes: ilvE

5. Valine-pyruvate aminotransferase (VPAMTr), EC 2.6.1.66
   3-Methyl-2-oxobutanoate + L-Alanine ⇌ Pyruvate + L-Valine  (cytosol)
   Genes: avtA

6. 2-aceto-2-hydroxybutanoate synthase (ACHBS), EC 2.2.1.6
   2-Oxobutanoate + H+ + Pyruvate → (S)-2-Aceto-2-hydroxybutanoate + CO2  (cytosol)
   Genes: (ilvN and ilvB) or (ilvI and ilvH)

7. Ketol-acid reductoisomerase (2-Acetolactate) (KARA2), EC 1.1.1.86
   (S)-2-Aceto-2-hydroxybutanoate + H+ + Nicotinamide adenine dinucleotide phosphate - reduced ⇌ (R)-2,3-Dihydroxy-3-methylpentanoate + Nicotinamide adenine dinucleotide phosphate  (cytosol)
   Genes: ilvC

8. Dihydroxy-acid dehydratase (2,3-dihydroxy-3-methylpentanoate) (DHAD2), EC 4.2.1.9
   (R)-2,3-Dihydroxy-3-methylpentanoate → (S)-3-Methyl-2-oxopentanoate + H2O  (cytosol)
   Genes: ilvD

9. Isoleucine transaminase (ILETA), EC 2.6.1.42
   2-Oxoglutarate + L-Isoleucine ⇌ (S)-3-Methyl-2-oxopentanoate + L-Glutamate  (cytosol)
   Genes: ilvE

10. Leucine transaminase (irreversible) (LEUTAi), EC 2.6.1.42, 2.6.1.6, 2.6.1.67
   4-Methyl-2-oxopentanoate + L-Glutamate → 2-Oxoglutarate + L-Leucine  (cytosol)
   Genes: ilvE or tyrB

11. Acetolactate synthase (ACLS), EC 2.2.1.6
   H+ + 2 Pyruvate → (S)-2-Acetolactate + CO2  (cytosol)
   Genes: (ilvI and ilvH) or (ilvN and ilvB)

12. Ketol-acid reductoisomerase (2,3-dihydroxy-3-methylbutanoate) (KARA1), EC 1.1.1.383, 1.1.1.86
   (R)-2,3-Dihydroxy-3-methylbutanoate + Nicotinamide adenine dinucleotide phosphate ⇌ (S)-2-Acetolactate + H+ + Nicotinamide adenine dinucleotide phosphate - reduced  (cytosol)
   Genes: ilvC

13. 3-isopropylmalate dehydrogenase (IPMD), EC 1.1.1.85
   3-Carboxy-2-hydroxy-4-methylpentanoate + Nicotinamide adenine dinucleotide → 3-Carboxy-4-methyl-2-oxopentanoate + H+ + Nicotinamide adenine dinucleotide - reduced  (cytosol)
   Genes: leuB or dmlA

14. 2-Oxo-4-methyl-3-carboxypentanoate decarboxylation (OMCDC), EC 1.1.1.85
   3-Carboxy-4-methyl-2-oxopentanoate + H+ → 4-Methyl-2-oxopentanoate + CO2  (cytosol)
   Genes: none (spontaneous)

15. 3-isopropylmalate dehydratase (IPPMIa), EC 4.2.1.33
   3-Carboxy-2-hydroxy-4-methylpentanoate ⇌ 2-Isopropylmaleate + H2O  (cytosol)
   Genes: leuD and leuC

16. L-threonine deaminase (THRD_L), EC 4.3.1.19
   L-Threonine → 2-Oxobutanoate + Ammonium  (cytosol)
   Genes: ilvA or tdcB